A KEGG organism pathway
Organism: Mycobacterium leprae Br4923 (Prokaryotes > Bacteria > Actinomycetota > Mycobacterium)
Genes are placed on KEGG's reference pathway by orthology. The organism may not use every step.

## Reaction sequence 1
(1) D-Glucose 1-phosphate => dTDP-glucose. dTTP + D-Glucose 1-phosphate <=> Diphosphate + dTDP-glucose (R02328, EC 2.7.7.24). Catalysed by glucose-1-phosphate thymidylyltransferase: rfbA (MLBr02503).
(2) dTDP-glucose => dTDP-4-oxo-6-deoxy-D-glucose. dTDP-glucose <=> dTDP-4-oxo-6-deoxy-D-glucose + H2O (R06513, EC 4.2.1.46). Catalysed by dTDP-glucose 4,6-dehydratase: rmlB (MLBr01964).
(3) dTDP-4-oxo-6-deoxy-D-glucose <=> dTDP-4-dehydro-beta-L-rhamnose (R06514, EC 5.1.3.13). Catalysed by dTDP-4-dehydrorhamnose 3,5-epimerase: rmlC (MLBr01965).
(4) dTDP-4-dehydro-beta-L-rhamnose => dTDP-L-rhamnose. dTDP-L-rhamnose + NADP+ <=> dTDP-4-dehydro-beta-L-rhamnose + NADPH + H+ (R02777, EC 1.1.1.133). Catalysed by dTDP-4-dehydrorhamnose reductase: rmlD (MLBr00751).

## Further reactions
* D-Glucose 1-phosphate <=> UDP-glucose. UTP + D-Glucose 1-phosphate <=> Diphosphate + UDP-glucose (R00289, EC 2.7.7.9). Catalysed by UTP--glucose-1-phosphate uridylyltransferase: galU (MLBr00182).
* N-Acetyl-alpha-D-glucosamine 1-phosphate => UDP-N-acetyl-alpha-D-glucosamine. UTP + N-Acetyl-alpha-D-glucosamine 1-phosphate <=> Diphosphate + UDP-N-acetyl-alpha-D-glucosamine (R00416, EC 2.7.7.23). Catalysed by bifunctional UDP-N-acetylglucosamine pyrophosphorylase / glucosamine-1-phosphate N-acetyltransferase: glmU (MLBr00249).

## Other genes on the map
* rmlB2 (MLBr00204): putative sugar-nucleotide dehydratase [K01784; EC 5.1.3.2]
* MLBr02428: possible glucose epimerase/dehydratase [K01784; EC 5.1.3.2]
* glf (MLBr00092): putative UDP-galactopyranose mutase [K01854; EC 5.4.99.9]
* manA (MLBr00765): putative mannose-6-phosphate isomerase [K01809; EC 5.3.1.8]
* pmmB (MLBr00706): putative phospho-sugar mutase [K01840; EC 5.4.2.8]
* pmmA (MLBr00763): putative phosphomannomutase [K01840; EC 5.4.2.8]

## Compounds on the reference map, across all species
UDP-glucose; UDP-N-acetyl-alpha-D-glucosamine; UDP-alpha-D-galactose; D-Fructose 6-phosphate; GDP-mannose; D-Glucose 1-phosphate; CMP-N-acetylneuraminate; UDP-glucuronate; UDP-N-acetyl-D-galactosamine; N-Acetylneuraminate; D-Mannose 6-phosphate; GDP-L-fucose; CDP-glucose; UDP-D-galacturonate; D-Mannose 1-phosphate; N-Acetyl-D-mannosamine; dTDP-4-dehydro-beta-L-rhamnose; dTDP-glucose; UDP-N-acetyl-D-mannosamine; CDP-4-dehydro-6-deoxy-D-glucose; GDP-4-dehydro-6-deoxy-D-mannose; CDP-abequose; UDP-L-iduronate; GDP-6-deoxy-D-talose; GDP-6-deoxy-D-mannose; dTDP-6-deoxy-beta-L-talose; dTDP-L-rhamnose; CDP-3,6-dideoxy-D-glucose; CDP-3,6-dideoxy-D-mannose; UDP-alpha-D-galactofuranose; dTDP-4-amino-4,6-dideoxy-D-glucose; CDP-4-dehydro-3,6-dideoxy-D-glucose; dTDP-4-amino-4,6-dideoxy-D-galactose; N-Acetyl-alpha-D-glucosamine 1-phosphate; UDP-N-acetyl-2-amino-2-deoxy-D-glucuronate; UDP-2-acetamido-4-dehydro-2,6-dideoxyglucose; UDP-2-acetamido-4-amino-2,4,6-trideoxy-alpha-D-glucose; dTDP-4-acetamido-4,6-dideoxy-D-glucose; UDP-N-acetyl-D-mannosaminouronate; dTDP-D-fucose; dTDP-4-oxo-6-deoxy-D-glucose; dTDP-3-oxo-6-deoxy-D-glucose; dTDP-3-amino-3,6-dideoxy-D-glucose; UDP-N-acetyl-D-galactosaminuronic acid; CDP-4-dehydro-3,6-dideoxy-D-glucose epimer; CDP-ascarylose; UDP-2,3-diacetamido-2,3-dideoxy-alpha-D-glucuronate; UDP-2,3-diacetamido-2,3-dideoxy-alpha-D-mannuronate; UDP-2-acetamido-2,6-dideoxy-beta-L-arabino-hexos-4-ulose; dTDP-3-amino-3,6-dideoxy-alpha-D-galactopyranose; dTDP-3-dehydro-6-deoxy-alpha-D-galactopyranose; UDP-4-amino-4,6-dideoxy-N-acetyl-beta-L-altrosamine; UDP-2,4-bis(acetamido)-2,4,6-trideoxy-beta-L-altropyranose; 2,4-Bis(acetamido)-2,4,6-trideoxy-beta-L-altropyranose; Pseudaminic acid; CMP-pseudaminic acid; dTDP-3-acetamido-3,6-dideoxy-alpha-D-galactopyranose; UDP-2-acetamido-3-amino-2,3-dideoxy-alpha-D-glucuronate; UDP-2-acetamido-2-deoxy-alpha-D-ribo-hex-3-uluronate; dTDP-4-acetamido-4,6-dideoxy-alpha-D-galactose; GDP-4-dehydro-3,6-dideoxy-alpha-D-mannose; GDP-beta-L-colitose; GDP-4-amino-4,6-dideoxy-alpha-D-mannose; GDP-4-acetamido-4,6-dideoxy-alpha-D-mannose; dTDP-alpha-D-fucofuranose; UDP-2-acetamido-2,6-dideoxy-beta-L-talose; UDP-2-acetamido-2,6-dideoxy-beta-L-lyxo-4-hexulose; UDP-N-acetyl-beta-L-fucosamine; UDP-2-acetamido-2-deoxy-alpha-D-galacturonamide; UDP-2,3-dideoxy-2-acetamido-3-acetamidino-alpha-D-mannuronic acid; UDP-2-acetamido-4-(D-alanylamino)-2,4,6-trideoxy-alpha-D-glucopyranose; UDP-2-acetamido-4-(D-alanylamino)-2,4,6-trideoxy-alpha-D-mannopyranose; 2-Acetamido-4-(D-alanylamino)-2,4,6-trideoxy-D-mannopyranose; 5-N-Acetyl-7-N-(D-alanyl)-legionaminic acid; CMP-5-N-acetyl-7-N-(D-alanyl)-legionaminic acid; UDP-2,4-diacetamido-2,4,6-trideoxy-beta-L-idose; UDP-2,4-diacetamido-2,4,6-trideoxy-beta-L-gulose; 2,4-Diacetamido-2,4,6-trideoxy-beta-L-gulose; 5,7-Diacetamido-3,5,7,9-tetradeoxy-L-glycero-D-galacto-non-2-ulosonic acid; CMP-5,7-diacetamido-3,5,7,9-tetradeoxy-L-glycero-D-galacto-non-2-ulosonic acid; dTDP-3-acetamido-3,6-dideoxy-alpha-D-glucose; UDP-2-acetamido-2,6-dideoxy-beta-L-mannose; UDP-2-acetamido-2,6-dideoxy-beta-L-glucose; UDP-2-acetamido-2,6-dideoxy-alpha-D-galactose; UDP-2-acetamido-2,6-dideoxy-alpha-D-glucose; UDP-2,6-dideoxy-2-acetamidino-beta-L-galactose; UDP-4-amino-4,6-dideoxy-N-acetyl-beta-L-idosamine; GDP-N-formyl-alpha-D-perosamine; UDP-2-acetamido-4-amino-2,4,6-trideoxy-D-galactose; UDP-2-acetamido-2-deoxy-L-altruronic acid

The pathway described above: O-Antigen nucleotide sugar biosynthesis - Mycobacterium leprae Br4923
KEGG pathway mlb00541
Class: Metabolism > Glycan biosynthesis and metabolism

The O-antigen is a repetitive glycan polymer with a repeat unit of two to six sugar residues, and comprises the outermost and immunogenic domain of the lipopolysaccharide (map00540). Most of the sugar residues are derived from nucleotide sugars and the genes for their biosynthesis seem to be well conserved among Gram-negative bacterial species. They include UDP-sugars synthesized from Glc-1P via UDP-Glc or from GlcNAc-1P via UDP-GlcNAc, GDP-sugars synthesized from Fru-6P via GDP-Man, and dTDP-sugars and CDP-sugars synthesized from Glc-1P via dTDP-Glc and CDP-Glc, respectively. CMP-sugars are also synthesized from UDP-GlcNAc. The O-antigen nucleotide sugar biosynthesis genes often form gene clusters with glycosyltransferase genes and other processing genes such as for translocation and polymerization.

## Modules complete in this genome
* dTDP-L-Rha biosynthesis, Glc-1P => dTDP-L-Rha (M00793)

## Related pathways
* Amino sugar and nucleotide sugar metabolism
